A KEGG organism pathway
Organism: Leisingera sp. M523 (Prokaryotes > Bacteria > Alphaproteobacteria > Leisingera)
The steps and any description are KEGG's general ones. This genome's genes are matched to them by orthology.

## Reactions
Methylphosphonate => alpha-D-Ribose 1-methylphosphonate 5-triphosphate. ATP + Methylphosphonate <=> alpha-D-Ribose 1-methylphosphonate 5-triphosphate + Adenine (R10185, EC 2.7.8.37). Catalysed by alpha-D-ribose 1-methylphosphonate 5-triphosphate synthase subunit PhnL: phnL (K3557_15605); alpha-D-ribose 1-methylphosphonate 5-triphosphate synthase subunit PhnI: K3557_15620; alpha-D-ribose 1-methylphosphonate 5-triphosphate synthase subunit PhnH: phnH (K3557_15625); alpha-D-ribose 1-methylphosphonate 5-triphosphate synthase subunit PhnG: phnG (K3557_15630).
alpha-D-Ribose 1-methylphosphonate 5-triphosphate => alpha-D-Ribose 1-methylphosphonate 5-phosphate. alpha-D-Ribose 1-methylphosphonate 5-triphosphate + H2O <=> alpha-D-Ribose 1-methylphosphonate 5-phosphate + Diphosphate (R10186, EC 3.6.1.63). Catalysed by alpha-D-ribose 1-methylphosphonate 5-triphosphate diphosphatase: K3557_04135, K3557_15590.
alpha-D-Ribose 1-methylphosphonate 5-phosphate => Methane + alpha-D-Ribose 1,2-cyclic phosphate 5-phosphate. alpha-D-Ribose 1-methylphosphonate 5-phosphate + S-Adenosyl-L-methionine + Reduced acceptor <=> alpha-D-Ribose 1,2-cyclic phosphate 5-phosphate + Methane + L-Methionine + 5'-Deoxyadenosine + Acceptor (R10204, EC 4.7.1.1). Catalysed by alpha-D-ribose 1-methylphosphonate 5-phosphate C-P lyase: K3557_15615.
alpha-D-Ribose 1,2-cyclic phosphate 5-phosphate => D-Ribose 1,5-bisphosphate. alpha-D-Ribose 1,2-cyclic phosphate 5-phosphate + H2O <=> D-Ribose 1,5-bisphosphate (R10205, EC 3.1.4.55). Catalysed by phosphoribosyl 1,2-cyclic phosphate phosphodiesterase: K3557_12825.

The pathway described above: Phosphonate and phosphinate metabolism - Leisingera sp. M523
KEGG pathway leim00440
Class: Metabolism > Metabolism of other amino acids
